Histidine metabolism in an organism or community that the file does not name
Subsystem of E. coli iJR904 (bioasp/meneco-pp), a genome-scale metabolic model of an organism or community that the file does not name. It holds 9 reactions.
The model file names no subsystems; reactions are grouped by the subsystem or pathway that their identifiers have in BiGG, VMH, KEGG or MetaCyc, so a group may be only a fragment of its pathway.

reaction | equation | compartment | EC | gene rule | PMID
Imidazole-glycerol-3-phosphate synthase | gln-L + 5-[(5-phospho-1-deoxyribulos-1-ylamino)methylideneamino]-1-(5-phosphoribosyl)imidazole-4-carboxamide → H+ + glu-L + D-erythro-1-(Imidazol-4-yl)glycerol 3-phosphate + 5-Amino-1-(5-Phospho-D-ribosyl)imidazole-4-carboxamide | cytosol | 2.4.2.-, 4.1.3.-, 4.3.2. | - | -
Imidazoleglycerol-phosphate dehydratase | D-erythro-1-(Imidazol-4-yl)glycerol 3-phosphate → 3-(Imidazol-4-yl)-2-oxopropyl phosphate + H2O | cytosol | 4.2.1.19 | - | -
Histidinol-phosphate transaminase | glu-L + 3-(Imidazol-4-yl)-2-oxopropyl phosphate → 2-Oxoglutarate + L-Histidinol phosphate | cytosol | 2.6.1.9 | - | -
Histidinol-phosphatase | H2O + L-Histidinol phosphate → Phosphate + L-Histidinol | cytosol | 3.1.3.15 | - | -
Histidinol dehydrogenase | H2O + L-Histidinol + 2 NAD+ → 3 H+ + his-L + 2 NADH | cytosol | 1.1.1.23 | - | -
Phosphoribosylpyrophosphate synthetase | ATP C10H12N5O13P3 + Alpha-D-Ribose 5-phosphate ⇌ H+ + AMP C10H12N5O7P + 5-Phospho-alpha-D-ribose 1-diphosphate | cytosol | 2.7.6.1 | - | -
ATP phosphoribosyltransferase | ATP C10H12N5O13P3 + 5-Phospho-alpha-D-ribose 1-diphosphate → 1-(5-Phosphoribosyl)-ATP + Diphosphate | cytosol | 2.4.2.17 | - | -
Phosphoribosyl-ATP pyrophosphatase | H2O + 1-(5-Phosphoribosyl)-ATP → 1-(5-Phosphoribosyl)-AMP + H+ + Diphosphate | cytosol | 3.6.1.31 | - | -
Phosphoribosyl-AMP cyclohydrolase | H2O + 1-(5-Phosphoribosyl)-AMP → 1-(5-Phosphoribosyl)-5-[(5-phosphoribosylamino)methylideneamino]imidazole-4-carboxamide | cytosol | 3.5.4.19 | - | -